Fatty acid oxidation in Homo sapiens (part 2 of 3)
Subsystem of blankName (saracardoso/Metabolic_Models), a genome-scale metabolic model of Homo sapiens. It holds 455 reactions and 65 genes.

reaction | equation | compartment | EC | gene rule | PMID
Fatty Acid Beta Oxidation (C16->C16Oh), Mitochondrial | FAD + H2O + palmitoyl-CoA -> FADH2 + 3-Hydroxyhexadecanoyl Coenzyme A | mitochondria | - | ACADVL and HADHA | 9510849, 10657369
Transport of 3-Hydroxyhexadecanoylcoa from Mitochondria into the Cytosol | 3-Hydroxyhexadecanoyl Coenzyme A [mitochondria] <-> 3-Hydroxyhexadecanoyl Coenzyme A [cytosol] | several | - | DBI | 20511713, 11859412, 16908521, 8001684
Fatty Acid Beta Oxidation (C18->C18Oh), Mitochondrial | FAD + H2O + stearoyl-CoA -> FADH2 + (S)-3-Hydroxyoctadecanoyl Coenzyme A | mitochondria | - | ACADVL and HADHA | 11751554
Transport of (S)-3-Hydroxyoctadecanoyl Coenzyme A from Mitochondria into the Cytosol | (S)-3-Hydroxyoctadecanoyl Coenzyme A [mitochondria] <-> (S)-3-Hydroxyoctadecanoyl Coenzyme A [cytosol] | several | - | DBI | 20511713, 11859412, 16908521, 8001684
Beta Oxidation of Fatty Acid | CoA + dihomo-gamma-linolenoyl-CoA + FAD + H2O + NAD+ -> acetyl-CoA + FADH2 + gamma-linolenoyl-CoA + H+ + NADH | mitochondria | 4.2.1.74 | ACADM or ACADS | -
Beta Oxidation of Fatty Acid | 5 CoA + gamma-linolenoyl-CoA + 5 H2O + 5 NAD+ + 2 O2 -> 5 acetyl-CoA + 5 H+ + 2 H2O2 + 5 NADH + octanoyl-CoA | mitochondria | 4.2.1.74 | ACADM or ACADS | -
Fatty Acid Beta Oxidation (C18:3->C16:3), Mitochondrial | CoA + FAD + gamma-linolenoyl-CoA + H2O + NAD+ -> acetyl-CoA + FADH2 + H+ + NADH + 4,7,10-Hexadecatrienoyl Coenzyme A | mitochondria | - | ACADVL and HADHA and HADHB | 20195903, 20490924, 17143551
Fatty Acid Beta Oxidation (C16:3->C16:4), Mitochondrial | FAD + 4,7,10-Hexadecatrienoyl Coenzyme A -> FADH2 + 2,4,7,10-Hexadecatetraenoyl Coenzyme A | mitochondria | - | ACADVL | 17374501
Fatty Acid Beta Oxidation (C16:4->C16:3), Mitochondrial | H+ + NADPH + 2,4,7,10-Hexadecatetraenoyl Coenzyme A -> NADP+ + 3,7,10-Hexadecatrienoyl Coenzyme A | mitochondria | - | DECR1 | 7818482
Isomerization (C16:3), Mitochondrial | 3,7,10-Hexadecatrienoyl Coenzyme A -> 2,7,10-Hexadecatrienoyl Coenzyme A | mitochondria | - | ECI1 | 15351645
Fatty Acid Beta Oxidation (C16:3->C14:2), Mitochondrial | CoA + H2O + NAD+ + 2,7,10-Hexadecatrienoyl Coenzyme A -> acetyl-CoA + H+ + NADH + 5,8-Tetradecadienoyl Coenzyme A | mitochondria | - | HADHA and HADHB | 20195903, 20490924, 17143551
Fatty Acid Beta Oxidation (C14:2->C12:2), Mitochondrial | CoA + FAD + H2O + NAD+ + 5,8-Tetradecadienoyl Coenzyme A -> acetyl-CoA + FADH2 + H+ + NADH + 3,6-Dodecadienoyl Coenzyme A | mitochondria | - | ACADVL and HADHA and HADHB | 20195903, 20490924, 17143551
Isomerization (C12:2), Mitochondrial | 3,6-Dodecadienoyl Coenzyme A -> 2,6-Dodecadienoyl Coenzyme A | mitochondria | - | ECI1 | 15351645
Fatty Acid Beta Oxidation (C12:2->C10:1), Mitochondrial | CoA + H2O + NAD+ + 2,6-Dodecadienoyl Coenzyme A -> 4-cis-decenoyl-CoA + acetyl-CoA + H+ + NADH | mitochondria | - | ECHS1 and HADH and ACAA2 | 20195903, 20490924, 17143551
Acyl Coenzyme A Oxidase | 4-cis-decenoyl-CoA + O2 -> 2-trans-4-cis-decadienoyl-CoA + H2O2 | mitochondria | 1.3.3.6 | ACOX1 | 11356164, 7775433 Closed in the default model.
Reduction (C10:2->C10:1), Mitochondrial | 2-trans-4-cis-decadienoyl-CoA + H+ + NADPH -> NADP+ + trans-3-decenoyl-CoA | mitochondria | - | DECR1 | 7818482
Beta Oxidation Fatty Acid | (8Z,11Z,14Z,17Z)-eicosatetraenoyl-CoA + CoA + FAD + H2O + NAD+ -> (6Z,9Z,12Z,15Z)-octadecatetraenoyl-CoA + acetyl-CoA + FADH2 + H+ + NADH | mitochondria | 4.2.1.74 | ACADM or ACADS | -
Beta Oxidation of Fatty Acid | (6Z,9Z,12Z,15Z)-octadecatetraenoyl-CoA + 5 CoA + FAD + 5 H2O + 5 NAD+ -> 5 acetyl-CoA + FADH2 + 5 H+ + 5 NADH + octanoyl-CoA | mitochondria | 4.2.1.74 | ACADM or ACADS | -
Fatty Acid Beta Oxidation (C18:4->C16:4), Mitochondrial | (6Z,9Z,12Z,15Z)-octadecatetraenoyl-CoA + CoA + FAD + H2O + NAD+ -> acetyl-CoA + FADH2 + H+ + NADH + 4,7,10,13-Hexadecatetraenoyl Coenzyme A | mitochondria | - | ACADVL and HADHA and HADHB | 20195903, 20490924, 17143551
Fatty Acid Beta Oxidation (C16:4->C16:5), Mitochondrial | FAD + 4,7,10,13-Hexadecatetraenoyl Coenzyme A -> FADH2 + 2,4,7,10,13-Hexadecapentaenoyl Coenzyme A | mitochondria | - | ACADVL | 17374501
Fatty Acid Beta Oxidation (C16:5->C16:4), Mitochondrial | H+ + NADPH + 2,4,7,10,13-Hexadecapentaenoyl Coenzyme A -> NADP+ + 3,7,10,13-Hexadecatetraenoyl Coenzyme A | mitochondria | - | DECR1 | 7818482
Isomerization (C16:4), Mitochondrial | 3,7,10,13-Hexadecatetraenoyl Coenzyme A -> 2,7,10,13-Hexadecatetraenoyl Coenzyme A | mitochondria | - | ECI1 | 15351645
Fatty Acid Beta Oxidation (C16:4->C14:3), Mitochondrial | CoA + H2O + NAD+ + 2,7,10,13-Hexadecatetraenoyl Coenzyme A -> acetyl-CoA + H+ + NADH + 5,8,11-Tetradecatrienoyl Coenzyme A | mitochondria | - | HADHA and HADHB | 20195903, 20490924, 17143551
Beta Oxidation of Long Chain Fatty Acid | (7Z,10Z,13Z,16Z)-docosatetraenoyl-CoA + CoA + FAD + H2O + NAD+ -> acetyl-CoA + arachidonyl-CoA + FADH2 + H+ + NADH | mitochondria | 4.2.1.74 | ACADM or ACADS | -
Beta Oxidation of Long Chain Fatty Acid | arachidonyl-CoA + 9 CoA + 5 FAD + 9 H2O + 9 NAD+ -> 10 acetyl-CoA + 5 FADH2 + 9 H+ + 9 NADH | mitochondria | 1.3.99.3 | ACADM or ACADS | 2565344, 3035565
Beta Oxidation of Long Chain Fatty Acid | (4Z,7Z,10Z,13Z,16Z)-docosapentaenoyl-CoA + CoA + H2O + NAD+ + O2 -> (5Z,8Z,11Z,14Z,17Z)-eicosapentaenoyl-CoA + acetyl-CoA + H+ + H2O2 + NADH | mitochondria | 4.2.1.74 | ACADM or ACADS | -
Beta Oxidation of Fatty Acid | (5Z,8Z,11Z,14Z,17Z)-eicosapentaenoyl-CoA + CoA + H2O + NAD+ -> (6Z,9Z,12Z,15Z)-octadecatetraenoyl-CoA + acetyl-CoA + H+ + NADH | mitochondria | 4.2.1.74 | ACADM or ACADS | -
Beta Oxidation of Long Chain Fatty Acid | (4Z,7Z,10Z,13Z,16Z,19Z)-docosahexaenoyl-CoA + CoA + H2O + NAD+ -> (5Z,8Z,11Z,14Z,17Z)-eicosapentaenoyl-CoA + acetyl-CoA + H+ + NADH | mitochondria | 4.2.1.74 | ACADM or ACADS | 2565344, 3035565
Beta Oxidation of Long Chain Fatty Acid | (15Z)-tetracosenoyl-CoA + 3 CoA + 3 H2O + 3 NAD+ + 3 O2 -> 3 acetyl-CoA + 3 H+ + 3 H2O2 + 3 NADH + oleoyl-CoA | peroxisome | 4.2.1.74 | (ACAA1 and HSD17B4 and ACOX1) or (ACAA1 and EHHADH and ACOX1) | -
Acetyl Coenzyme A C-Acyltransferase | 3-oxo-all-cis-6,9,12,15,18-tetracosapentaenoyl-CoA + CoA + 2 H+ <-> acetyl-CoA + (7Z,10Z,13Z,16Z)-docosatetraenoyl-CoA | peroxisome | 2.3.1.16 | ACAA1 | 11734209
Beta Oxidation of Long Chain Fatty Acid | CoA + H2O + NAD+ + O2 + (7Z,10Z,13Z,16Z)-docosatetraenoyl-CoA -> acetyl-CoA + arachidonyl-CoA + H+ + H2O2 + NADH | peroxisome | 4.2.1.74 | (ACAA1 and HSD17B4 and ACOX1) or (ACAA1 and EHHADH and ACOX1) | - Closed in the default model.
Palmitoyl Coenzyme A:L-Carnitine O-Palmitoyltransferase | arachidonyl-CoA + L-carnitine -> CoA + arachidonyl-carnitine | peroxisome | 2.3.1.21 | CPT1A and CPT2 | 1735445, 1988962, 2355017, 6361812, 7892212 Closed in the default model.
Beta Oxidation of Long Chain Fatty Acid | (9Z,12Z,15Z,18Z)-tetracosatetraenoyl-CoA + CoA + H2O + NAD+ + O2 -> acetyl-CoA + H+ + H2O2 + NADH + (7Z,10Z,13Z,16Z)-docosatetraenoyl-CoA | peroxisome | 4.2.1.74 | (ACAA1 and HSD17B4 and ACOX1) or (ACAA1 and EHHADH and ACOX1) | - Closed in the default model.
Beta Oxidation of Long Chain Fatty Acid | (9Z,12Z,15Z,18Z,21Z)-tetracosapentaenoyl-CoA + CoA + H2O + NAD+ + O2 -> acetyl-CoA + H+ + H2O2 + NADH + (7Z,10Z,13Z,16Z,19Z)-docosapentaenoyl-CoA | peroxisome | 4.2.1.74 | (ACAA1 and HSD17B4 and ACOX1) or (ACAA1 and EHHADH and ACOX1) | - Closed in the default model.
Beta Oxidation of Long Chain Fatty Acid | (6Z,9Z,12Z,15Z,18Z)-tetracosapentaenoyl-CoA + CoA + H2O + NAD+ + O2 -> (4Z,7Z,10Z,13Z,16Z)-docosapentaenoyl-CoA + acetyl-CoA + H+ + H2O2 + NADH | peroxisome | 4.2.1.74 | (ACAA1 and HSD17B4 and ACOX1) or (ACAA1 and EHHADH and ACOX1) | - Closed in the default model.
Beta Oxidation of Long Chain Fatty Acid | (4Z,7Z,10Z,13Z,16Z)-docosapentaenoyl-CoA + CoA + H2O + NAD+ + O2 -> acetyl-CoA + H+ + H2O2 + NADH + (5Z,8Z,11Z,14Z,17Z)-eicosapentaenoyl-CoA | peroxisome | 4.2.1.74 | (ACAA1 and HSD17B4 and ACOX1) or (ACAA1 and EHHADH and ACOX1) | - Closed in the default model.
Beta Oxidation of Long Chain Fatty Acid | CoA + H2O + NAD+ + (5Z,8Z,11Z,14Z,17Z)-eicosapentaenoyl-CoA -> acetyl-CoA + H+ + NADH + (6Z,9Z,12Z,15Z)-octadecatetraenoyl-CoA | peroxisome | 4.2.1.74 | (ACAA1 and EHHADH and ACOX1) or (ACAA1 and HSD17B4 and ACOX1) | - Closed in the default model.
Beta Oxidation of Long Chain Fatty Acid | 5 CoA + 5 H2O + 5 NAD+ + O2 + (6Z,9Z,12Z,15Z)-octadecatetraenoyl-CoA -> 5 acetyl-CoA + 5 H+ + H2O2 + 5 NADH + octanoyl-CoA | peroxisome | 4.2.1.74 | (ACAA1 and HSD17B4 and ACOX1) or (ACAA1 and EHHADH and ACOX1) | - Closed in the default model.
Fatty Acid Beta Oxidation (C8->C6), Peroxisomal | CoA + H2O + NAD+ + O2 + octanoyl-CoA -> acetyl-CoA + H+ + H2O2 + hexanoyl-CoA + NADH | peroxisome | - | ACAA1 and EHHADH and HSD17B4 and ACOX1 | 11411544 Closed in the default model.
Fatty Acid Beta Oxidation (C6->C4), Peroxisomal | CoA + H2O + hexanoyl-CoA + NAD+ + O2 -> acetyl-CoA + butyryl-CoA + H+ + H2O2 + NADH | peroxisome | - | ACAA1 and EHHADH and HSD17B4 and ACOX1 | 11356164 Closed in the default model.
Acylcoa Hydrolase, Peroxisome | H2O + hexanoyl-CoA -> CoA + H+ + Hexanoate (N-C6:0) | peroxisome | - | - | - Closed in the default model.
Fatty Acid Beta Oxidation (C18:4->C16:4), Peroxisomal | CoA + H2O + NAD+ + O2 + (6Z,9Z,12Z,15Z)-octadecatetraenoyl-CoA -> acetyl-CoA + H+ + H2O2 + NADH + 4,7,10,13-Hexadecatetraenoyl Coenzyme A | peroxisome | - | ACAA1 and EHHADH and HSD17B4 and ACOX1 | 20558530
Fatty Acid Beta Oxidation (C16:4->C16:5), Peroxisomal | O2 + 4,7,10,13-Hexadecatetraenoyl Coenzyme A -> H2O2 + 2,4,7,10,13-Hexadecapentaenoyl Coenzyme A | peroxisome | - | ACOX1 | 18536048, 17458872
Fatty Acid Beta Oxidation (C16:5->C16:4), Peroxisomal | H+ + NADPH + 2,4,7,10,13-Hexadecapentaenoyl Coenzyme A -> NADP+ + 3,7,10,13-Hexadecatetraenoyl Coenzyme A | peroxisome | - | DECR2 | 11514237
Isomerization (C16:4), Peroxisomal | 3,7,10,13-Hexadecatetraenoyl Coenzyme A -> 2,7,10,13-Hexadecatetraenoyl Coenzyme A | peroxisome | - | EHHADH or ECI2 | 1495956, 2303409, 10419495, 3582650
Fatty Acid Beta Oxidation (C16:4->C14:3), Peroxisomal | CoA + H2O + NAD+ + 2,7,10,13-Hexadecatetraenoyl Coenzyme A -> acetyl-CoA + H+ + NADH + 5,8,11-Tetradecatrienoyl Coenzyme A | peroxisome | - | ACAA1 and EHHADH and HSD17B4 | 7876265, 20558530
Fatty Acid Beta Oxidation (C14:3->C12:3), Peroxisomal | CoA + H2O + NAD+ + O2 + 5,8,11-Tetradecatrienoyl Coenzyme A -> acetyl-CoA + H+ + H2O2 + NADH + 3,6,9-Dodecatrienoyl Coenzyme A | peroxisome | - | ACAA1 and EHHADH and HSD17B4 and ACOX1 | 20558530
Isomerization (C12:3), Peroxisomal | 3,6,9-Dodecatrienoyl Coenzyme A -> 2,6,9-Dodecatrienoyl Coenzyme A | peroxisome | - | EHHADH or ECI2 | 1495956, 2303409, 10419495, 3582650
Fatty Acid Beta Oxidation (C12:3->C10:2), Peroxisomal | CoA + H2O + NAD+ + 2,6,9-Dodecatrienoyl Coenzyme A -> acetyl-CoA + H+ + NADH + 4,7-Decadienoyl Coenzyme A | peroxisome | - | ACAA1 and EHHADH and HSD17B4 | 20558530, 20064629
Fatty Acid Beta Oxidation (C10:2->C10:3), Peroxisomal | O2 + 4,7-Decadienoyl Coenzyme A -> H2O2 + 2,4,7-Decatrienoyl Coenzyme A | peroxisome | - | ACOX1 | 18536048, 17458872
Fatty Acid Beta Oxidation (C10:3->C10:2), Peroxisomal | H+ + NADPH + 2,4,7-Decatrienoyl Coenzyme A -> NADP+ + 3,7-Decadienoyl Coenzyme A | peroxisome | - | DECR2 | 11514237
Isomerization (C10:2), Peroxisomal | 3,7-Decadienoyl Coenzyme A -> 2,7-Decadienoyl Coenzyme A | peroxisome | - | EHHADH or ECI2 | 1495956, 2303409, 10419495, 3582650
Fatty Acid Beta Oxidation (C10:2->C8:1), Peroxisomal | CoA + H2O + NAD+ + 2,7-Decadienoyl Coenzyme A -> acetyl-CoA + H+ + NADH + 5-Octenoyl Coenzyme A | peroxisome | - | ACAA1 and EHHADH and HSD17B4 | 20558530
Fatty Acid Beta Oxidation (C8:1->C6:1), Peroxisomal | CoA + H2O + NAD+ + O2 + 5-Octenoyl Coenzyme A -> acetyl-CoA + H+ + H2O2 + NADH + 3-Hexenoyl Coenzyme A | peroxisome | - | ACAA1 and EHHADH and HSD17B4 and ACOX1 | 20558530
Isomerization (C6:1), Peroxisomal | 3-Hexenoyl Coenzyme A -> (2E)-hexenoyl-CoA | peroxisome | - | EHHADH or ECI2 | 1495956, 2303409, 10419495, 3582650
Fatty Acid Beta Oxidation (C6:1->C4:0), Peroxisomal | (2E)-hexenoyl-CoA + CoA + H2O + NAD+ -> acetyl-CoA + butyryl-CoA + H+ + NADH | peroxisome | - | ACAA1 and EHHADH and HSD17B4 | 20064629
Fatty Acid Beta Oxidation (C22:5->C22:6), Peroxisomal | (4Z,7Z,10Z,13Z,16Z)-docosapentaenoyl-CoA + O2 -> H2O2 + 2,4,7,10,13,16-Docosahexenoyl Coenzyme A | peroxisome | - | ACOX1 | 18536048, 17458872
Fatty Acid Beta Oxidation (C22:6->C22:5), Peroxisomal | H+ + NADPH + 2,4,7,10,13,16-Docosahexenoyl Coenzyme A -> NADP+ + 3,7,10,13,16-Docosapentenoyl Coenzyme A | peroxisome | - | DECR2 | 11514237
Isomerization (C22:5), Peroxisomal | 3,7,10,13,16-Docosapentenoyl Coenzyme A -> 2,7,10,13,16-Docosapentenoyl Coenzyme A | peroxisome | - | EHHADH or ECI2 | 1495956, 2303409, 10419495, 3582650
Fatty Acid Beta Oxidation (C22:5->C20:4), Peroxisomal | CoA + H2O + NAD+ + 2,7,10,13,16-Docosapentenoyl Coenzyme A -> acetyl-CoA + H+ + NADH + 5,8,11,14-Eicosatetraenoyl Coenzyme A | peroxisome | - | ACAA1 and EHHADH and HSD17B4 | 20064629
Fatty Acid Beta Oxidation (C20:4->C20:5), Peroxisomal | O2 + 5,8,11,14-Eicosatetraenoyl Coenzyme A -> H2O2 + 2,5,8,11,14-Eicosapentaenoyl Coenzyme A | peroxisome | - | ACOX1 | 18536048, 17458872
Fatty Acid Beta Oxidation (C20:5->C18:4), Peroxisomal | CoA + H2O + NAD+ + 2,5,8,11,14-Eicosapentaenoyl Coenzyme A -> acetyl-CoA + H+ + NADH + 3,6,9,12-Octadecatetraenoyl Coenzyme A | peroxisome | - | ACAA1 and EHHADH and HSD17B4 | 20064629
Isomerization (C18:4), Peroxisomal | 3,6,9,12-Octadecatetraenoyl Coenzyme A -> 2,6,9,12-Octadecatetraenoyl Coenzyme A | peroxisome | - | EHHADH or ECI2 | 1495956, 2303409, 10419495, 3582650
Fatty Acid Beta Oxidation (C18:4->C16:3), Peroxisomal | CoA + H2O + NAD+ + 2,6,9,12-Octadecatetraenoyl Coenzyme A -> acetyl-CoA + H+ + NADH + 4,7,10-Hexadecatrienoyl Coenzyme A | peroxisome | - | ACAA1 and EHHADH and HSD17B4 | 20064629
Fatty Acid Beta Oxidation (C16:3->C16:4), Peroxisomal | O2 + 4,7,10-Hexadecatrienoyl Coenzyme A -> H2O2 + 2,4,7,10-Hexadecatetraenoyl Coenzyme A | peroxisome | - | ACOX1 | 18536048, 17458872
Fatty Acid Beta Oxidation (C16:4->C16:3), Peroxisomal | H+ + NADPH + 2,4,7,10-Hexadecatetraenoyl Coenzyme A -> NADP+ + 3,7,10-Hexadecatrienoyl Coenzyme A | peroxisome | - | DECR2 | 11514237
Isomerization (C16:3), Peroxisomal | 3,7,10-Hexadecatrienoyl Coenzyme A -> 2,7,10-Hexadecatrienoyl Coenzyme A | peroxisome | - | EHHADH or ECI2 | 1495956, 2303409, 10419495, 3582650
Fatty Acid Beta Oxidation (C16:3->C14:2), Peroxisomal | CoA + H2O + NAD+ + 2,7,10-Hexadecatrienoyl Coenzyme A -> acetyl-CoA + H+ + NADH + 5,8-Tetradecadienoyl Coenzyme A | peroxisome | - | ACAA1 and EHHADH and HSD17B4 | 20558530
Fatty Acid Beta Oxidation (C14:2->C12:2), Peroxisomal | CoA + H2O + NAD+ + O2 + 5,8-Tetradecadienoyl Coenzyme A -> acetyl-CoA + H+ + H2O2 + NADH + 3,6-Dodecadienoyl Coenzyme A | peroxisome | - | ACAA1 and EHHADH and HSD17B4 and ACOX1 | 20558530
Isomerization (C12:2), Peroxisomal | 3,6-Dodecadienoyl Coenzyme A -> 2,6-Dodecadienoyl Coenzyme A | peroxisome | - | EHHADH or ECI2 | 1495956, 2303409, 10419495, 3582650
Fatty Acid Beta Oxidation (C12:2->C10:1), Peroxisomal | CoA + H2O + NAD+ + 2,6-Dodecadienoyl Coenzyme A -> 4-cis-decenoyl-CoA + acetyl-CoA + H+ + NADH | peroxisome | - | ACAA1 and EHHADH and HSD17B4 | 20558530
RE1519X | 4-cis-decenoyl-CoA + FAD -> 2-trans-4-cis-decadienoyl-CoA + FADH2 | peroxisome | 1.3.99.13 | ACOX3 or ACOX1 | 10407780, 11356167, 8973539 Closed in the default model.
Fatty Acid Beta Oxidation (C10:2->C10:1), Peroxisomal | 2-trans-4-cis-decadienoyl-CoA + H+ + NADPH -> NADP+ + trans-3-decenoyl-CoA | peroxisome | - | DECR2 | 11514237 Closed in the default model.
Fatty Acid Beta Oxidation (C10:1->C10:2), Peroxisomal | 4-cis-decenoyl-CoA + O2 -> 2-trans-4-cis-decadienoyl-CoA + H2O2 | peroxisome | - | ACOX1 | 18536048, 17458872 Closed in the default model.
Beta Oxidation of Long Chain Fatty Acid | (6Z,9Z,12Z,15Z,18Z,21Z)-tetracosahexaenoyl-CoA + CoA + H2O + NAD+ + O2 -> (4Z,7Z,10Z,13Z,16Z,19Z)-docosahexaenoyl-CoA + acetyl-CoA + H+ + H2O2 + NADH | peroxisome | 4.2.1.74 | (ACAA1 and HSD17B4 and ACOX1) or (ACAA1 and EHHADH and ACOX1) | - Closed in the default model.
Beta Oxidation of Long Chain Fatty Acid | (4Z,7Z,10Z,13Z,16Z,19Z)-docosahexaenoyl-CoA + CoA + H2O + NAD+ -> acetyl-CoA + H+ + NADH + (5Z,8Z,11Z,14Z,17Z)-eicosapentaenoyl-CoA | peroxisome | 4.2.1.74 | (ACAA1 and HSD17B4 and ACOX1) or (ACAA1 and EHHADH and ACOX1) | - Closed in the default model.
Beta Oxidation of Long Chain Fatty Acid | CoA + H2O + hexacosanoyl-CoA + NAD+ + O2 -> acetyl-CoA + H+ + H2O2 + NADH + tetracosanoyl-CoA | peroxisome | 4.2.1.74 | (ACAA1 and HSD17B4 and ACOX1) or (ACAA1 and EHHADH and ACOX1) | - Closed in the default model.
Beta Oxidation of Long Chain Fatty Acid | 2 CoA + 2 H2O + 2 NAD+ + 2 O2 + tetracosanoyl-CoA -> 2 acetyl-CoA + eicosanoyl-CoA + 2 H+ + 2 H2O2 + 2 NADH | peroxisome | 4.2.1.74 | (ACAA1 and HSD17B4 and ACOX1) or (ACAA1 and EHHADH and ACOX1) | - Closed in the default model.
Beta Oxidation of Long Chain Fatty Acid | CoA + eicosanoyl-CoA + H2O + NAD+ + O2 -> acetyl-CoA + H+ + H2O2 + NADH + stearoyl-CoA | peroxisome | 4.2.1.74 | (ACAA1 and HSD17B4 and ACOX1) or (ACAA1 and EHHADH and ACOX1) | - Closed in the default model.
Beta Oxidation of Long Chain Fatty Acid | CoA + H2O + NAD+ + O2 + stearoyl-CoA -> acetyl-CoA + H+ + H2O2 + NADH + palmitoyl-CoA | peroxisome | 2.3.1.16 | (ACAA1 and HSD17B4 and ACOX1) or (ACAA1 and EHHADH and ACOX1) | - Closed in the default model.
Beta Oxidation of Long Chain Fatty Acid | 4 CoA + 4 H2O + 4 NAD+ + 4 O2 + palmitoyl-CoA -> 4 acetyl-CoA + 4 H+ + 4 H2O2 + 4 NADH + octanoyl-CoA | peroxisome | 4.2.1.74 | (ACAA1 and HSD17B4 and ACOX1) or (ACAA1 and EHHADH and ACOX1) | - Closed in the default model.
Palmitoyl Coenzyme A:L-Carnitine O-Palmitoyltransferase | L-carnitine + palmitoyl-CoA -> CoA + L-palmitoylcarnitine | peroxisome | 2.3.1.21 | CPT1A and CPT2 | 1735445, 1988962, 2355017, 6361812, 7892212 Closed in the default model.
Fatty Acid Beta Oxidation (C16->C14), Peroxisomal | CoA + H2O + NAD+ + O2 + palmitoyl-CoA -> acetyl-CoA + H+ + H2O2 + myristoyl-CoA + NADH | peroxisome | - | ACAA1 and EHHADH and HSD17B4 and ACOX1 | 11411544, 7876265 Closed in the default model.
Fatty Acid Beta Oxidation (C14->C12), Peroxisomal | CoA + H2O + myristoyl-CoA + NAD+ + O2 -> acetyl-CoA + H+ + H2O2 + lauroyl-CoA + NADH | peroxisome | - | ACAA1 and EHHADH and HSD17B4 and ACOX1 | 11411544 Closed in the default model.
Fatty Acid Beta Oxidation (C12->C10), Peroxisomal | CoA + H2O + lauroyl-CoA + NAD+ + O2 -> acetyl-CoA + decanoyl-CoA + H+ + H2O2 + NADH | peroxisome | - | ACAA1 and EHHADH and HSD17B4 and ACOX1 | 11411544 Closed in the default model.
Fatty Acid Beta Oxidation (C10->C8), Peroxisomal | CoA + decanoyl-CoA + H2O + NAD+ + O2 -> acetyl-CoA + H+ + H2O2 + NADH + octanoyl-CoA | peroxisome | - | ACAA1 and EHHADH and HSD17B4 and ACOX1 | 11411544
Fatty Acid Beta Oxidation (C24->C22), Peroxisomal | CoA + H2O + NAD+ + O2 + tetracosanoyl-CoA -> acetyl-CoA + docosanoyl-CoA + H+ + H2O2 + NADH | peroxisome | - | ACAA1 and EHHADH and HSD17B4 and ACOX1 | 2117919 Closed in the default model.
Fatty Acid Beta Oxidation (C22->C20), Peroxisomal | CoA + docosanoyl-CoA + H2O + NAD+ + O2 -> acetyl-CoA + eicosanoyl-CoA + H+ + H2O2 + NADH | peroxisome | - | ACAA1 and EHHADH and HSD17B4 and ACOX1 | 11124748
Heptadecanoate Transport into the Mitochondria | heptadecanoylcarnitine [cytosol] <-> heptadecanoylcarnitine [mitochondria] | several | 1.1.1.88 | SLC25A20 | 14598172
Lecithin-Cholesterol Acyltransferase | cholesterol + PC-LD pool -> cholesterol-ester pool + 2-lysolecithin pool | extracellular | 2.3.1.43 | LCAT | 11435418, 11966470
Transport into the Mitochondria (Carnitine) | (6Z,9Z)-octadecadienoylcarnitine [cytosol] <-> (6Z,9Z)-octadecadienoylcarnitine [mitochondria] | several | 4.4.1.5 | SLC25A20 | -
Transport into the Mitochondria (Carnitine) | linoleic-carnitine [cytosol] <-> linoleic-carnitine [mitochondria] | several | - | SLC25A20 | -
Transport into the Mitochondria (Carnitine) | gamma-linolenoylcarnitine [cytosol] <-> gamma-linolenoylcarnitine [mitochondria] | several | - | SLC25A20 | -
Transport into the Cytosol from Peroxisome (Carnitine) | O-propanoylcarnitine [peroxisome] -> O-propanoylcarnitine [cytosol] | several | - | - | 7654220 Closed in the default model.
Transport into the Mitochondria from Cytosol (Carnitine) | O-propanoylcarnitine [cytosol] <-> O-propanoylcarnitine [mitochondria] | several | - | SLC25A20 | 7654220
Pentadecanoate Transport into the Mitochondria | pentadecanoylcarnitine [cytosol] <-> pentadecanoylcarnitine [mitochondria] | several | 4.2.1.17 | SLC25A20 | 14598172
Transport into the Mitochondria (Carnitine) | (6Z,9Z,12Z,15Z)-octadecatetraenoylcarnitine [cytosol] <-> (6Z,9Z,12Z,15Z)-octadecatetraenoylcarnitine [mitochondria] | several | 2.4.99.7 | SLC25A20 | -
Transport into the Mitochondria (Carnitine) | (9Z,12Z,15Z,18Z,21Z)-tetracosapentaenoylcarnitine [cytosol] <-> (9Z,12Z,15Z,18Z,21Z)-tetracosapentaenoylcarnitine [mitochondria] | several | - | SLC25A20 | -
Transport into the Mitochondria (Carnitine) | (6Z,9Z,12Z,15Z,18Z)-tetracosapentaenoylcarnitine [cytosol] <-> (6Z,9Z,12Z,15Z,18Z)-tetracosapentaenoylcarnitine [mitochondria] | several | 3.6.1.15 | SLC25A20 | -
Transport into the Mitochondria (Carnitine) | (9Z,12Z,15Z,18Z)-tetracosatetraenoylcarnitine [cytosol] <-> (9Z,12Z,15Z,18Z)-tetracosatetraenoylcarnitine [mitochondria] | several | - | SLC25A20 | -
Transport into the Mitochondria (Carnitine) | (5Z,8Z,11Z,14Z,17Z)-eicosapentaenoylcarnitine [cytosol] <-> (5Z,8Z,11Z,14Z,17Z)-eicosapentaenoylcarnitine [mitochondria] | several | 1.11.1.7 | SLC25A20 | -
Transport into the Mitochondria (Carnitine) | tetradecenoylcarnitine(5) [cytosol] <-> tetradecenoylcarnitine(5) [mitochondria] | several | 2.7.1.28 | SLC25A20 | -
Palmitoyl Coenzyme A:L-Carnitine O-Palmitoyltransferase | L-carnitine + linoleoyl-CoA -> CoA + linoleic-carnitine | peroxisome | 2.3.1.21 | CPT1A and CPT2 | 1735445, 1988962, 2355017, 6361812, 7892212 Closed in the default model.
Long-Chain-Fatty-Acid---Coa Ligase | ATP + CoA + palmitolate -> AMP + PPi + (2E)-hexadecenoyl-CoA | endoplasmic reticulum | 6.2.1.3 | ACSL4 or ACSL3 or ACSBG2 or SLC27A2 or ACSL1 or ACSL6 or ACSL5 | 8584017
Long-Chain-Fatty-Acid---Coa Ligase | ATP + CoA + palmitolate -> AMP + PPi + (2E)-hexadecenoyl-CoA | cytosol | 6.2.1.3 | ACSL4 or ACSL3 or ACSBG2 or SLC27A2 or ACSL1 or ACSL6 or ACSL5 | 8584017 Closed in the default model.
Long-Chain-Fatty-Acid---Coa Ligase | ATP + CoA + 8 H+ + stearidonic acid -> AMP + PPi + stearoyl-CoA | endoplasmic reticulum | 6.2.1.3 | ACSL4 or ACSL3 or ACSBG2 or SLC27A2 or ACSL1 or ACSL6 or ACSL5 | 8584017
Long-Chain-Fatty-Acid---Coa Ligase | ATP + CoA + linolenate -> AMP + gamma-linolenoyl-CoA + PPi | endoplasmic reticulum | 6.2.1.3 | ACSL4 or ACSL3 or ACSBG2 or SLC27A2 or ACSL1 or ACSL6 or ACSL5 | 8584017 Closed in the default model.
Long-Chain-Acyl Coenzyme A Dehydrogenase | 3-oxooleoyl-CoA + CoA -> acetyl-CoA + palmitoleoyl-CoA | mitochondria | 2.3.1.86 | (HADHB and ACAA2) or (ACAA1 and HADHB) | -
RE1516X | FAD + linoleoyl-CoA -> FADH2 + trans,cis,cis-2,9,12-octadecatrienoyl-CoA | peroxisome | 1.3.99.13 | ACOX3 or ACOX1 | 10407780, 11356167, 8973539 Closed in the default model.
RE1517X | cis,cis-palmito-7,10-dienoyl-CoA + FAD <-> FADH2 + trans,cis,cis-2,7,10-hexadecatrienoyl-CoA | peroxisome | 1.3.99.13 | ACOX3 or ACOX1 | 10407780, 11356167, 8973539
RE1518X | cis,cis-myristo-5,8-dienoyl-CoA + FAD <-> FADH2 + trans-2-cis,cis-5,8-tetradecatrienoyl-CoA | peroxisome | 1.3.99.13 | ACOX3 or ACOX1 | 10407780, 11356167, 8973539
Long-Chain-Fatty-Acid- Coenzyme A Ligase | ATP + CoA + palmitolate -> AMP + palmitoleoyl-CoA + PPi | mitochondria | 6.2.1.3 | ACSL4 or ACSL3 or ACSL1 or ACSL6 or ACSL5 | 10479480, 9784915 Closed in the default model.
RE2913X | FAD + palmitoleoyl-CoA -> FADH2 + trans,cis-hexadeca-2,9-dienoyl-CoA | peroxisome | 1.3.99.3 | ACOX3 or ACOX1 | 1047780, 11135616, 8973539 Closed in the default model.
RE2914X | (7Z)-tetradecenoyl-CoA + FAD -> FADH2 + trans,cis-myristo-2,7-dienoyl-CoA | peroxisome | 1.3.99.3 | ACOX3 or ACOX1 | 1047780, 11135616, 8973539 Closed in the default model.
Acyl Coenzyme A Oxidase | cis,cis-myristo-5,8-dienoyl-CoA + O2 -> H2O2 + trans-2-cis,cis-5,8-tetradecatrienoyl-CoA | mitochondria | 1.3.3.6 | ACOX1 | 10407780, 7775433 Closed in the default model.
Dodecenoyl Coenzyme A Isomerase | trans-2-cis,cis-5,8-tetradecatrienoyl-CoA <-> (3E,5Z,8Z)-Tetradecatrienoyl Coenzyme A | mitochondria | 5.3.3.8 | EHHADH or ECI1 or ECI2 | 10407780, 7775433
RE3000M | (3E,5Z,8Z)-Tetradecatrienoyl Coenzyme A <-> Trans-2-Cis,Cis-4,8-Tetradecatrienoyl Coenzyme A | mitochondria | 2.3.1.16 | ECH1 | 10407780, 7775433
2,4-Dienoyl Coenzyme A Reductase (NADPH) | H+ + NADPH + Trans-2-Cis,Cis-4,8-Tetradecatrienoyl Coenzyme A <-> NADP+ + Trans-3-Cis-8-Tetradecadienoyl Coenzyme A | mitochondria | 1.3.1.34 | DECR1 | 10407780, 7775433
Dodecenoyl Coenzyme A Isomerase | Trans-2-Cis-8-Tetradecadienoyl Coenzyme A <-> Trans-3-Cis-8-Tetradecadienoyl Coenzyme A | mitochondria | 5.3.3.8 | EHHADH or ECI1 or ECI2 | 10407780, 7775433
Enoyl Coenzyme A Hydratase | H2O + Trans-2-Cis-8-Tetradecadienoyl Coenzyme A <-> (3S)-3-Hydroxy-Cis-8-Tetradecenoyl Coenzyme A | mitochondria | 4.2.1.17 | HADHA or EHHADH or ECHS1 or HADHB | 10407780, 7775433
3-Hydroxyacyl Coenzyme A Dehydrogenase | NAD+ + (3S)-3-Hydroxy-Cis-8-Tetradecenoyl Coenzyme A <-> H+ + NADH + 3-Oxo-Cis-8-Tetradecenoyl Coenzyme A | mitochondria | 1.1.1.35 | HSD17B10 or EHHADH or HSD17B4 or HADH | 10407780, 7775433
Phytanate- Coenzyme A Ligase | ATP + CoA + phytanic acid <-> AMP + PPi + 3(S)-Phytanoyl Coenzyme A | peroxisome | 6.2.1.24 | SLC27A2 | 11356164
Phytanoyl Coenzyme A Dioxygenase | AKG + O2 + 3(S)-Phytanoyl Coenzyme A -> CO2 + succinate + 3(S)-2-Hydroxyphytanoyl Coenzyme A | peroxisome | 1.14.11.18 | PHYH | 8954107
RE3072X | 3(S)-2-Hydroxyphytanoyl Coenzyme A <-> 2(S)-pristanal + formyl-CoA | peroxisome | 1.2.1.3 | HACL1 | 10468558
Long-Chain-Aldehyde Dehydrogenase | 2(S)-pristanal + H2O + NAD+ <-> 2 H+ + NADH + pristanic acid | peroxisome | 1.2.1.48 | - | 11356164, 9662422
Long-Chain-Fatty-Acid- Coenzyme A Ligase | ATP + CoA + pristanic acid -> (2S)-pristanoyl-CoA + AMP + PPi | peroxisome | 6.2.1.3 | ACSL4 or ACSL3 or SLC27A2 or ACSL1 or ACSL6 or ACSL5 | 11060359, 11356164 Closed in the default model.
Fatty Acid Activation (C15), Peroxisomal | ATP + CoA + pristanic acid -> AMP + PPi + Pristanoyl Coenzyme A | peroxisome | - | SLC27A2 | 11591435, 10198260
Peroxisomal Lumped Long Chain Fatty Acid Oxidation | 3 CoA + 3 H2O + 3 NAD+ + 2 O2 + Pristanoyl Coenzyme A -> acetyl-CoA + 5 H+ + 2 H2O2 + 3 NADH + 2 propanoyl-CoA + 4,8-Dimethylnonanoyl Coenzyme A | peroxisome | 3.1.4.17 | ACAA1 and ACOX3 and EHHADH and HSD17B4 | 11591435, 12814641, 15599942, 1679347, 7487879, 8188243
Carnitine Dimethyl Nonanoyl Transferase, Revsible, Peroxisomal | L-carnitine + 4,8-Dimethylnonanoyl Coenzyme A <-> CoA + 4,8-dimethylnonanoylcarnitine | peroxisome | 2.3.1.7 | CROT or CRAT | 15464416, 7829107
Peroxisomal Acyl Coenzyme A Thioesterase | H2O + Pristanoyl Coenzyme A -> CoA + H+ + pristanic acid | peroxisome | - | ACOT2 | 10944470 Closed in the default model.
Fatty Acid Beta Oxidation (C15Br->C13Br), Peroxisomal | CoA + H2O + NAD+ + O2 + Pristanoyl Coenzyme A -> 4,8,12-trimethyltridecanoyl-CoA + H+ + H2O2 + NADH + propanoyl-CoA | peroxisome | - | ACAA1 and ACOX3 and EHHADH and HSD17B4 | 11591435
Fatty Acid Beta Oxidation (C13Br->C11Br), Peroxisomal | 4,8,12-trimethyltridecanoyl-CoA + CoA + H2O + NAD+ + O2 -> acetyl-CoA + H+ + H2O2 + NADH + 2,6,10-Trimethyl Undecanoyl Coenzyme A | peroxisome | - | ACAA1 and ACOX3 and EHHADH and HSD17B4 | 11591435
Fatty Acid Beta Oxidation (C11Br->C9Br), Peroxisomal | CoA + H2O + NAD+ + O2 + 2,6,10-Trimethyl Undecanoyl Coenzyme A -> H+ + H2O2 + NADH + propanoyl-CoA + 4,8-Dimethylnonanoyl Coenzyme A | peroxisome | - | ACAA1 and ACOX3 and EHHADH and HSD17B4 | 11591435
RE3110R | (6Z,9Z,12Z,15Z)-octadecatetraenoyl-CoA + H+ + malonyl-CoA -> CO2 + CoA + 3-keto-eicosa-8,11,14,17-all-cis-tetraenoyl-CoA | endoplasmic reticulum | 3.3.2.9 | ELOVL5 or ELOVL1 or ELOVL6 or ELOVL2 | 10970790 Closed in the default model.
RE3112R | H+ + NADPH + 3-keto-eicosa-8,11,14,17-all-cis-tetraenoyl-CoA -> NADP+ + 3(S)-hydroxy-all-cis-8,11,14,17-eicosatetraenoyl-CoA | endoplasmic reticulum | 3.1.3.59 | ELOVL1 | 10970790 Closed in the default model.
RE3113R | 3(S)-hydroxy-all-cis-8,11,14,17-eicosatetraenoyl-CoA -> H2O + eicosa-(2E,8Z,11Z,14Z,17Z)-pentaenoyl-CoA | endoplasmic reticulum | - | ELOVL1 | 10970790 Closed in the default model.
RE3106R | H+ + NADPH + eicosa-(2E,8Z,11Z,14Z,17Z)-pentaenoyl-CoA -> (8Z,11Z,14Z,17Z)-eicosatetraenoyl-CoA + NADP+ | endoplasmic reticulum | - | ELOVL1 | 10970790 Closed in the default model.
RE3170R | (8Z,11Z,14Z,17Z)-eicosatetraenoyl-CoA + H+ + malonyl-CoA -> CO2 + CoA + 3-oxo-docosa-10,13,16,19-all-cis-tetraenoyl-CoA | endoplasmic reticulum | - | ELOVL5 or ELOVL1 or ELOVL6 or ELOVL2 | 10970790 Closed in the default model.
RE3171R | H+ + NADPH + 3-oxo-docosa-10,13,16,19-all-cis-tetraenoyl-CoA -> NADP+ + 3(S)-hydroxy-docosa-10,13,16,19-all-cis-tetraenoyl-CoA | endoplasmic reticulum | 6.2.1.3 | ELOVL1 | 10970790 Closed in the default model.
RE3172R | 3(S)-hydroxy-docosa-10,13,16,19-all-cis-tetraenoyl-CoA -> H2O + trans,cis,cis,cis,cis-2,10,13,16,19-docosapentaenoyl-CoA | endoplasmic reticulum | - | ELOVL1 | 10970790 Closed in the default model.
RE3169R | H+ + NADPH + trans,cis,cis,cis,cis-2,10,13,16,19-docosapentaenoyl-CoA -> 10,13,16,19-docosatetraenoyl-CoA + NADP+ | endoplasmic reticulum | 1.1.1.35 | ELOVL1 | 10970790 Closed in the default model.
RE3174R | 10,13,16,19-docosatetraenoyl-CoA + H+ + malonyl-CoA -> CO2 + CoA + 3-oxo-tetracosa-12,15,18,21-all-cis-tetraenoyl-CoA | endoplasmic reticulum | - | ELOVL5 or ELOVL1 or ELOVL6 or ELOVL2 | 10970790 Closed in the default model.
RE3175R | H+ + NADPH + 3-oxo-tetracosa-12,15,18,21-all-cis-tetraenoyl-CoA -> NADP+ + 3(S)-hydroxy-tetracosa-12,15,18,21-all-cis-tetraenoyl-CoA | endoplasmic reticulum | - | ELOVL1 | 10970790 Closed in the default model.
RE3176R | 3(S)-hydroxy-tetracosa-12,15,18,21-all-cis-tetraenoyl-CoA -> H2O + trans,cis,cis,cis,cis-2,12,15,18,21-tetracosapentaenoyl-CoA | endoplasmic reticulum | - | ELOVL1 | 10970790 Closed in the default model.